Cholesterol biosynthesis 2 in Homo sapiens
Subsystem of HOP92 (SysBioChalmers/EnzymeConstrained_humanModels), a genome-scale metabolic model of Homo sapiens. It holds 4 reactions and 3 genes.

- 5alpha-cholesta-7,24-dien-3beta-ol + H+ + NADPH => lathosterol + NADP+ in the cytosol. HMR_1533 (EC 1.3.1.72), encoded by DHCR24. PMID 7946524.
- H+ + lathosterol + NADH + O2 => 2 H2O + NAD+ + provitamin D3 in the cytosol. HMR 1557 (EC 1.14.21.6), encoded by SC5D. PMID 11731337, 7946524.
- H+ + NADPH + provitamin D3 => cholesterol + NADP+ in the cytosol. Cholesterol:NADP+ Delta7-Oxidoreductase (EC 1.3.1.21), encoded by DHCR7. PMID 15670717, 7946524, 9465114.
- H+ + lathosterol + NADPH + O2 => 2 H2O + NADP+ + provitamin D3 in the cytosol. HMR_1558 (EC 1.14.21.6), encoded by SC5D. PMID 11731337, 7946524.